Phenylalanine metabolism - Haemophilus influenzae F3031 (nontypeable)
KEGG pathway hif00360
Organism: Haemophilus influenzae F3031 (nontypeable) (Prokaryotes > Bacteria > other Gammaproteobacteria > Haemophilus)
Derived from the reference map by orthology, which does not show that the pathway is active here.
Class: Metabolism > Amino acid metabolism

## Reactions
- Phenylpyruvate <=> L-Phenylalanine. L-Phenylalanine + 2-Oxoglutarate <=> Phenylpyruvate + L-Glutamate (R00694, EC 2.6.1.1, 2.6.1.9). Catalysed by aspartate aminotransferase: HIBPF_10190; histidinol-phosphate aminotransferase: HIBPF_11050, HIBPF_18590.

## Compounds on the reference map, across all species
Pyruvate; Acetyl-CoA; Succinate; L-Phenylalanine; L-Tyrosine; Acetaldehyde; Succinyl-CoA; Fumarate; Phenylpyruvate; trans-Cinnamate; Benzoyl-CoA; Phenylacetyl-CoA; 2-Hydroxy-2,4-pentadienoate; Phenylacetaldehyde; 4-Hydroxyphenylacetate; 3-(2-Hydroxyphenyl)propanoate; trans-2-Hydroxycinnamate; alpha-Oxo-benzeneacetic acid; 3-Oxoadipyl-CoA; D-Phenylalanine; 2-Phenylacetamide; 2-Hydroxy-3-phenylpropenoate; N-Acetyl-L-phenylalanine; 4-Hydroxy-2-oxopentanoate; 3-(2,3-Dihydroxyphenyl)propanoate; Phenylacetylglutamine; 2-Hydroxy-6-oxonona-2,4-diene-1,9-dioate; Phenethylamine; 3-Hydroxyphenylacetate; Phenylacetylglycine; Phenyllactate; Phenylpropanoate; 2-Hydroxyphenylacetate; Phenylethyl alcohol; 2,6-Dihydroxyphenylacetate; Phenylacetic acid; 3-(3-Hydroxyphenyl)propanoic acid; cis-3-(Carboxy-ethyl)-3,5-cyclo-hexadiene-1,2-diol; trans-3-Hydroxycinnamate; cis-3-(3-Carboxyethenyl)-3,5-cyclohexadiene-1,2-diol; trans-2,3-Dihydroxycinnamate; 2-Hydroxy-6-ketononatrienedioate; 5-Carboxy-2-pentenoyl-CoA; (3S)-3-Hydroxyadipyl-CoA; Phenylglyoxylyl-CoA; 3-Oxo-5,6-dehydrosuberyl-CoA; 3-Oxo-5,6-dehydrosuberyl-CoA semialdehyde; 2-Oxepin-2(3H)-ylideneacetyl-CoA; 2-(1,2-Epoxy-1,2-dihydrophenyl)acetyl-CoA

## Related pathways
- Glycolysis / Gluconeogenesis; Citrate cycle (TCA cycle); Tyrosine metabolism; Phenylalanine, tyrosine and tryptophan biosynthesis
